Nucleotide Salvage Pathway in Bradyrhizobium japonicum USDA 6
Subsystem of EMBL GEMs Bradyrhizobium japonicum USDA 6, a genome-scale metabolic model of Bradyrhizobium japonicum USDA 6. It holds 87 reactions and 77 genes.
The model file names no subsystems; reactions are grouped by the subsystem or pathway that their identifiers have in BiGG, VMH, KEGG or MetaCyc, so a group may be only a fragment of its pathway.

reaction | equation | compartment | EC | gene rule | PMID
ADK1: Adenylate kinase | AMP + ATP ⇌ 2 ADP | cytosol | 2.7.4.3 | WP_014494510.1 | -
ADK3: Adentylate kinase (GTP) | AMP + GTP ⇌ ADP + GDP | cytosol | 2.7.4.4 | WP_014494510.1 | -
ADNCYC: Adenylate cyclase | ATP → CAMP + Diphosphate | cytosol | 4.6.1.1 | QIH94_RS37920 or WP_014491817.1 or WP_014492527.1 or WP_014492530.1 or WP_014494210.1 or WP_014497614.1 or WP_028169823.1 or WP_028170636.1 or WP_039227584.1 | -
PDE1: 3',5'-cyclic-nucleotide phosphodiesterase | CAMP + H2O → AMP + H+ | cytosol | 3.1.4.53 | WP_014491311.1 or WP_014493022.1 or WP_014497069.1 | -
ADPRDP: ADPribose diphosphatase | ADPribose + H2O → AMP + 2 H+ + Alpha-D-Ribose 5-phosphate | cytosol | 3.6.1.13 | WP_014490419.1 or WP_014497423.1 | -
AMPN: AMP nucleosidase | AMP + H2O → Adenine + Alpha-D-Ribose 5-phosphate | cytosol | 3.2.2.4 | WP_014498421.1 | -
ADD: Adenine deaminase | Adenine + H+ + H2O → Hypoxanthine + Ammonium | cytosol | 3.5.4.2 | WP_014492220.1 or WP_014496651.1 or WP_028170061.1 | -
HXAND: Hypoxanthine dehydrogenase | H2O + Hypoxanthine + NAD+ → H+ + NADH + Xanthine | cytosol | 1.17.1.4 | QIH94_RS15610 or WP_014494199.1 or WP_014496430.1 or WP_014497095.1 or (WP_014492338.1 and WP_014496101.1 and WP_014496429.1) or (WP_014493585.1 and WP_014493675.1 and WP_028169657.1) | -
XAND: Xanthine dehydrogenase | H2O + NAD+ + Xanthine → H+ + NADH + Urate | cytosol | 1.17.1.4 | QIH94_RS15610 or WP_014494199.1 or WP_014494344.1 or WP_014496430.1 or WP_014497095.1 or (WP_014492338.1 and WP_014496101.1 and WP_014496429.1) or (WP_014493585.1 and WP_014493675.1 and WP_028169657.1) | -
XPPT: Xanthine phosphoribosyltransferase | 5-Phospho-alpha-D-ribose 1-diphosphate + Xanthine → Diphosphate + Xanthosine 5'-phosphate | cytosol | 2.4.2.8 | WP_014494254.1 | -
NTD10: 5'-nucleotidase (XMP) | H2O + Xanthosine 5'-phosphate → Phosphate + Xanthosine | cytosol | 3.1.3.5 | WP_014491209.1 | -
HXPRT: Hypoxanthine phosphoribosyltransferase (Hypoxanthine) | Hypoxanthine + 5-Phospho-alpha-D-ribose 1-diphosphate → IMP + Diphosphate | cytosol | 2.4.2.8 | WP_014494254.1 | -
ADPT: Adenine phosphoribosyltransferase | Adenine + 5-Phospho-alpha-D-ribose 1-diphosphate → AMP + Diphosphate | cytosol | 2.4.2.8 | QIH94_RS33525 | -
ATPHs: ATP amine hydrolysis (spontaneous) | ATP + H+ + H2O → ITP + Ammonium | cytosol | 3.5.4.18 | none (spontaneous) | -
ADK4: Adentylate kinase (ITP) | AMP + ITP ⇌ ADP + IDP | cytosol | - | WP_014494510.1 | -
NTPP9: Nucleoside triphosphate pyrophosphorylase (itp) | H2O + ITP → H+ + IMP + Diphosphate | cytosol | 3.6.1.8 | WP_014490829.1 | -
CSND: Cytosine deaminase | Cytosine + H+ + H2O → Ammonium + Uracil | cytosol | 3.5.4.1 | WP_014495015.1 or WP_014496074.1 or WP_014496075.1 or WP_038937053.1 | -
PYROX: Pyrimidine oxygenase | H+ + NADH + O2 + Uracil → NAD+ + Ureidoacrylate peracid | cytosol | - | (WP_014491866.1 and WP_014492537.1) or (WP_014492537.1 and WP_028169885.1) | -
URACPAH: Peroxyureidoacrylate hydrolase | H2O + Ureidoacrylate peracid → Carbamate + H+ + Peroxyaminoacrylate | cytosol | 3.5.1.110 | WP_014496436.1 | -
CBMD: Carbamate deaminase | Carbamate + 2 H+ → CO2 + Ammonium | cytosol | 4.2.1.104 | none (spontaneous) | -
POAACR: Peroxyaminoacrylate reductase | NADH + Peroxyaminoacrylate → 3-Aminoacrylate + H2O + NAD+ | cytosol | - | WP_014492890.1 | -
3AMACHYD: 3-aminoacrylate hydrolase | 3-Aminoacrylate + H+ + H2O → Malonate semialdehyde + Ammonium | cytosol | 3.5.1.- | - | -
UPPRT: Uracil phosphoribosyltransferase | 5-Phospho-alpha-D-ribose 1-diphosphate + Uracil → Diphosphate + UMP | cytosol | 2.4.2.9 | upp | -
NTD2: 5'-nucleotidase (UMP) | H2O + UMP → Phosphate + Uridine | cytosol | 3.1.3.5 | WP_014491209.1 or WP_014491390.1 or WP_039229617.1 | -
UMPK: UMP kinase | ATP + UMP ⇌ ADP + UDP | cytosol | 2.7.4.4 | cmk or WP_014493897.1 or pyrH | -
CYTK1: Cytidylate kinase (CMP) | ATP + CMP ⇌ ADP + CDP | cytosol | 2.7.4.25 | cmk | -
NDPK3: Nucleoside-diphosphate kinase (ATP:CDP) | ATP + CDP ⇌ ADP + CTP | cytosol | 2.7.4.6 | WP_014494510.1 or ndk | -
NTPP4: Nucleoside triphosphate pyrophosphorylase (ctp) | CTP + H2O → CMP + H+ + Diphosphate | cytosol | 3.6.1.8 | WP_014490419.1 or WP_014495329.1 | -
RNDR3: Ribonucleoside-diphosphate reductase (CDP) | CDP + Reduced thioredoxin → DCDP + H2O + Oxidized thioredoxin | cytosol | 1.17.4.1 | trxA or WP_014495613.1 | -
CYTK2: Cytidylate kinase (dCMP) | ATP + DCMP ⇌ ADP + DCDP | cytosol | 2.7.4.25 | cmk | -
NDPK7: Nucleoside-diphosphate kinase (ATP:dCDP) | ATP + DCDP ⇌ ADP + DCTP | cytosol | 2.7.4.6 | WP_014494510.1 or ndk | -
NTPP3: Nucleoside triphosphate pyrophosphorylase (dctp) | DCTP + H2O → DCMP + H+ + Diphosphate | cytosol | 3.6.1.65 | WP_014490419.1 or WP_014495329.1 | -
NTD3: 5'-nucleotidase (dCMP) | DCMP + H2O → Deoxycytidine + Phosphate | cytosol | 3.1.3.89 | WP_014491209.1 | -
DGUNC: Diguanylate cyclase | 2 GTP → 2 Diphosphate + Cyclic diguanosine monophosphate | cytosol | - | QIH94_RS41075 or WP_014491624.1 or WP_014491868.1 or WP_014492119.1 or WP_014492446.1 or WP_014492961.1 or WP_014493972.1 or WP_014494679.1 or ntrX or WP_014495545.1 or WP_028170313.1 | -
GTPH1: GTP diphosphohydrolase | GTP + 2 H2O → GMP + 2 H+ + 2 Phosphate | cytosol | 3.6.1.5 | WP_014498212.1 | -
GK1: Guanylate kinase (GMP:ATP) | ATP + GMP ⇌ ADP + GDP | cytosol | 2.7.4.8 | gmk | -
NTD9: 5'-nucleotidase (GMP) | GMP + H2O → Guanosine + Phosphate | cytosol | 3.1.3.5 | WP_014491209.1 | -
GTPHs: GTP amine hydrolysis (spontaneous) | GTP + H+ + H2O → Ammonium + XTP | cytosol | - | none (spontaneous) | -
NTPP11: Nucleoside triphosphate pyrophosphorylase (xtp) | H2O + XTP → H+ + Diphosphate + Xanthosine 5'-phosphate | cytosol | 3.6.1.66 | WP_014490829.1 | -
GUACYC: Guanylate cyclase | GTP → 3',5'-Cyclic GMP + Diphosphate | cytosol | 4.6.1.2 | WP_014491817.1 or WP_028169823.1 | -
PDE4: 3',5'-cyclic-nucleotide phosphodiesterase | 3',5'-Cyclic GMP + H2O → GMP + H+ | cytosol | 3.1.4.35 | WP_014491311.1 or WP_014497069.1 | -
GUAD: Guanine deaminase | Guanine + H+ + H2O → Ammonium + Xanthine | cytosol | 3.5.4.3 | WP_014493683.1 or WP_014496027.1 or WP_080584015.1 | -
GUAPRT: Guanine phosphoribosyltransferase | Guanine + 5-Phospho-alpha-D-ribose 1-diphosphate → GMP + Diphosphate | cytosol | 2.4.2.8 | WP_014494254.1 | -
LDGUNPD: Linear diguanylate phosphodiesterase | H2O + 5-Phosphoguanylyl(3->5)guanosine → 2 GMP + H+ | cytosol | - | - | -
NDPK1: Nucleoside-diphosphate kinase (ATP:GDP) | ATP + GDP ⇌ ADP + GTP | cytosol | 2.7.4.6 | WP_014494510.1 or ndk | -
NDPK2: Nucleoside-diphosphate kinase (ATP:UDP) | ATP + UDP ⇌ ADP + UTP | cytosol | 2.7.4.6 | WP_014494510.1 or ndk | -
NTPP8: Nucleoside triphosphate pyrophosphorylase (utp) | H2O + UTP → H+ + Diphosphate + UMP | cytosol | 3.6.1.8 | WP_014495329.1 | -
NNATr: Nicotinate-nucleotide adenylyltransferase | ATP + H+ + Nicotinate D-ribonucleotide ⇌ Deamino-NAD+ + Diphosphate | cytosol | 2.7.7.18 | WP_014490593.1 | -
NTD10pp: 5'-nucleotidase (XMP) | H2O + Xanthosine 5'-phosphate → Phosphate + Xanthosine | periplasm | 3.1.3.5 | WP_014497194.1 | -
NTD11pp: 5'-nucleotidase (IMP) | H2O + IMP → Inosine + Phosphate | periplasm | 3.1.3.5 | WP_014497194.1 | -
NTD2pp: 5'-nucleotidase (UMP) | H2O + UMP → Phosphate + Uridine | periplasm | 3.1.3.5 | WP_014497194.1 | -
NTD3pp: 5'-nucleotidase (dCMP) | DCMP + H2O → Deoxycytidine + Phosphate | periplasm | 3.1.3.89 | WP_014497194.1 | -
NTD4: 5'-nucleotidase (CMP) | CMP + H2O → Cytidine + Phosphate | cytosol | 3.1.3.91 | WP_014491209.1 or WP_014491390.1 | -
NTD4pp: 5'-nucleotidase (CMP) | CMP + H2O → Cytidine + Phosphate | periplasm | 3.1.3.91 | WP_014497194.1 | -
NTD5pp: 5'-nucleotidase (dTMP) | DTMP + H2O → Phosphate + Thymidine | periplasm | 3.1.3.89 | WP_014497194.1 | -
NTD6pp: 5'-nucleotidase (dAMP) | DAMP + H2O → Deoxyadenosine + Phosphate | periplasm | 3.1.3.89 | WP_014497194.1 | -
NTD7: 5'-nucleotidase (AMP) | AMP + H2O → Adenosine + Phosphate | cytosol | 3.1.3.5 | WP_014491209.1 | -
ADNK1: Adenosine kinase | Adenosine + ATP → ADP + AMP + H+ | cytosol | 2.7.1.74 | WP_014490987.1 or WP_014494510.1 | -
NTD7pp: 5'-nucleotidase (AMP) | AMP + H2O → Adenosine + Phosphate | periplasm | 3.1.3.5 | WP_014497194.1 | -
NTD8pp: 5'-nucleotidase (dGMP) | DGMP + H2O → Deoxyguanosine + Phosphate | periplasm | 3.1.3.89 | WP_014497194.1 | -
NTD9pp: 5'-nucleotidase (GMP) | GMP + H2O → Guanosine + Phosphate | periplasm | 3.1.3.5 | WP_014497194.1 | -
NTPP2: Nucleoside triphosphate pyrophosphorylase (gtp) | GTP + H2O → GMP + H+ + Diphosphate | cytosol | 3.6.1.8 | WP_014490419.1 or WP_014495329.1 | -
NTPP6: Nucleoside triphosphate pyrophosphorylase (atp) | ATP + H2O → AMP + H+ + Diphosphate | cytosol | 3.6.1.8 | WP_014495329.1 | -
RNDR1: Ribonucleoside-diphosphate reductase (ADP) | ADP + Reduced thioredoxin → DADP + H2O + Oxidized thioredoxin | cytosol | 1.17.4.1 | trxA or WP_014495613.1 | -
DADK: Deoxyadenylate kinase | ATP + DAMP ⇌ ADP + DADP | cytosol | 2.7.4.3 | WP_014494510.1 | -
NDPK8: Nucleoside-diphosphate kinase (ATP:dADP) | ATP + DADP ⇌ ADP + DATP | cytosol | 2.7.4.6 | WP_014494510.1 or ndk | -
NTPP5: Nucleoside triphosphate pyrophosphorylase (datp) | DATP + H2O → DAMP + H+ + Diphosphate | cytosol | 3.6.1.19 | WP_014495329.1 | -
NTD6: 5'-nucleotidase (dAMP) | DAMP + H2O → Deoxyadenosine + Phosphate | cytosol | 3.1.3.89 | WP_014491209.1 | -
RNDR2: Ribonucleoside-diphosphate reductase (GDP) | GDP + Reduced thioredoxin → DGDP + H2O + Oxidized thioredoxin | cytosol | 1.17.4.1 | trxA or WP_014495613.1 | -
DGK1: Deoxyguanylate kinase (dGMP:ATP) | ATP + DGMP ⇌ ADP + DGDP | cytosol | 2.7.4.8 | gmk | -
NDPK5: Nucleoside-diphosphate kinase (ATP:dGDP) | ATP + DGDP ⇌ ADP + DGTP | cytosol | 2.7.4.6 | WP_014494510.1 or ndk | -
NTPP1: Nucleoside triphosphate pyrophosphorylase (dgtp) | DGTP + H2O → DGMP + H+ + Diphosphate | cytosol | 3.6.1.19 | WP_014490419.1 or WP_014495329.1 | -
NTD8: 5'-nucleotidase (dGMP) | DGMP + H2O → Deoxyguanosine + Phosphate | cytosol | 3.1.3.89 | WP_014491209.1 | -
NTPTP1: Nucleoside triphosphate tripolyhydrolase | DGTP + H2O → Deoxyguanosine + Inorganic triphosphate | cytosol | 3.1.5.1 | WP_039228079.1 | -
RNDR4: Ribonucleoside-diphosphate reductase (UDP) | Reduced thioredoxin + UDP → DUDP + H2O + Oxidized thioredoxin | cytosol | 1.17.4.1 | trxA or WP_014495613.1 | -
NDPK6: Nucleoside-diphosphate kinase (ATP:dUDP) | ATP + DUDP ⇌ ADP + DUTP | cytosol | 2.7.4.6 | WP_014494510.1 or ndk | -
DUTPDP: DUTP diphosphatase | DUTP + H2O → DUMP + H+ + Diphosphate | cytosol | 3.6.1.23 | WP_014490938.1 | -
NTD1: 5'-nucleotidase (dUMP) | DUMP + H2O → Deoxyuridine + Phosphate | cytosol | 3.1.3.89 | WP_014491209.1 or WP_039229617.1 | -
DURIK1: Deoxyuridine kinase (ATP:Deoxyuridine) | ATP + Deoxyuridine → ADP + DUMP + H+ | cytosol | 2.7.1.21 | - | -
TMDS: Thymidylate synthase | DUMP + 5,10-Methylenetetrahydrofolate → 7,8-Dihydrofolate + DTMP | cytosol | 2.1.1.45 | WP_014491847.1 or QIH94_RS10670 | -
DTMPK: DTMP kinase | ATP + DTMP ⇌ ADP + DTDP | cytosol | 2.7.4.9 | WP_014495294.1 | -
NDPK4: Nucleoside-diphosphate kinase (ATP:dTDP) | ATP + DTDP ⇌ ADP + DTTP | cytosol | 2.7.4.6 | WP_014494510.1 or ndk | -
NTPP7: Nucleoside triphosphate pyrophosphorylase (dttp) | DTTP + H2O → DTMP + H+ + Diphosphate | cytosol | 3.6.1.19 | WP_014495329.1 | -
NTD5: 5'-nucleotidase (dTMP) | DTMP + H2O → Phosphate + Thymidine | cytosol | 3.1.3.89 | WP_014491209.1 or WP_039229617.1 | -
TMDK1: Thymidine kinase (ATP:thymidine) | ATP + Thymidine → ADP + DTMP + H+ | cytosol | 2.7.1.21 | - | -
URIDK2r: Uridylate kinase (dUMP) | ATP + DUMP ⇌ ADP + DUDP | cytosol | 2.7.4.9 | WP_014493897.1 or pyrH | -
RNTR1c: Ribonucleoside-triphosphate reductase (ATP) (flavodoxin) | ATP + Flavodoxin (reduced) - obsolete → DATP + H2O + Flavodoxin (oxidized) - obsolete | cytosol | - | - | -